One subsystem of AGORA2 Escherichia coli 94 0618, a genome-scale metabolic model of Escherichia coli 94 0618, version 2.01: 23 reactions and 22 genes.

- 2 ATP + L-glutamine + H2O + Bicarbonate → 2 ADP + Carbamoyl phosphate + L-glutamate + 2 H+ + phosphate in the cytosol. Carbamoyl-Phosphate Synthase (Glutamine-Hydrolysing) (EC 6.3.5.5), encoded by 1005405.3.120_4.peg or 1005405.3.121_1.peg. Rhea 18636; KEGG R00575; MetaNetX MNXR96485.
- L-aspartate + Carbamoyl phosphate → N-Carbamoyl-L-aspartate + H+ + phosphate in the cytosol. aspartate carbamoyltransferase (EC 2.1.3.2), encoded by 1005405.3.5159_5.peg. Rhea 20016; KEGG R01397; MetaNetX MNXR96080.
- (S)-dihydroorotate + H2O ⇌ N-Carbamoyl-L-aspartate + H+ in the cytosol. Dihydroorotase (EC 3.5.2.3), encoded by 1005405.3.1519_6.peg. Rhea 24299; KEGG R01993; MetaNetX MNXR97428.
- ATP + L-glutamine + H2O + UTP → ADP + CTP + L-glutamate + 2 H+ + phosphate in the cytosol. CTP Synthase (Glutamine) (EC 6.3.4.2), encoded by 1005405.3.3533_19.peg. Rhea 26429; KEGG R00573; MetaNetX MNXR96945.
- (S)-dihydroorotate + Ubiquinone-8 → Orotate + Ubiquinol-8 in the cytosol. dihydoorotic acid dehydrogenase (quinone8) (EC 1.3.5.2), encoded by 1005405.3.1166_12.peg. MetaNetX MNXR68704.
- Orotate + 5-Phospho-alpha-D-ribose 1-diphosphate → Orotidine 5-phosphate + Diphosphate in the cytosol. Orotidine-5-phosphate pyrophosphate phosphoribosyltransferase (EC 2.4.2.10), encoded by 1005405.3.4472_13.peg. MetaNetX MNXR69599.
- H+ + Orotidine 5-phosphate → CO2 + UMP in the cytosol. Orotidine-5-Phosphate Decarboxylase (EC 4.1.1.23), encoded by 1005405.3.1852_14.peg. Rhea 11599; KEGG R00965; MetaNetX MNXR102190.
- (S)-dihydroorotate + Menaquinone 8 → Menaquinol 8 + Orotate in the cytosol. dihydroorotic acid (menaquinone-8) (EC 1.3.5.2), encoded by 1005405.3.1166_12.peg. MetaNetX MNXR26702.
- ATP + Uridine → ADP + H+ + UMP in the cytosol. Uridine Kinase (ATP:Uridine) (EC 2.7.1.213, 2.7.1.48), encoded by BD84_RS11805 or WP_001295424.1 or (BD84_RS08125 or WP_000808389.1). KEGG R00964; MetaNetX MNXR105162.
- Cytidine + dCTP → CMP + dCDP + H+ in the cytosol. cytidine kinase (dCTP:Cytidine) (EC 2.7.1.48), encoded by BD84_RS11805 or (BD84_RS08125 or WP_000808389.1). MetaNetX MNXR73903.
- Cytidine + dUTP → CMP + dUDP + H+ in the cytosol. cytidine kinase (dUTP:Cytidine) (EC 2.7.1.48), encoded by BD84_RS11805 or (WP_000808389.1 or BD84_RS08125). MetaNetX MNXR73904.
- Cytidine + dATP → CMP + dADP + H+ in the cytosol. cytidine kinase (dATP:Cytidine) (EC 2.7.1.48), encoded by BD84_RS11805 or (WP_000808389.1 or BD84_RS08125). MetaNetX MNXR59265.
- Cytidine + dGTP → CMP + dGDP + H+ in the cytosol. cytidine kinase (dGTP:Cytidine) (EC 2.7.1.48), encoded by BD84_RS11805 or (BD84_RS08125 or WP_000808389.1). MetaNetX MNXR73843.
- Cytidine + dTTP → CMP + dTDP + H+ in the cytosol. cytidine kinase (dTTP:Cytidine) (EC 2.7.1.48), encoded by BD84_RS11805 or (BD84_RS08125 or WP_000808389.1). MetaNetX MNXR73844.
- GTP + Uridine → GDP + H+ + UMP in the cytosol. uridine kinase (GTP:Uridine) (EC 2.7.1.48), encoded by BD84_RS11805 or WP_001295424.1 or (WP_000808389.1 or BD84_RS08125). KEGG R00968; MetaNetX MNXR105163.
- ITP(3-) + Uridine → H+ + IDP(3-) + UMP in the cytosol. uridine kinase (ITP:Uridine) (EC 2.7.1.48), encoded by BD84_RS11805 or WP_001295424.1 or (BD84_RS08125 or WP_000808389.1). KEGG R00970; MetaNetX MNXR105164.
- Uridine + UTP → H+ + UDP + UMP in the cytosol. uridine kinase (UTP:Uridine) (EC 2.7.1.48), encoded by BD84_RS11805 or (WP_000808389.1 or BD84_RS08125). MetaNetX MNXR73712.
- dCTP + Uridine → dCDP + H+ + UMP in the cytosol. uridine kinase (dCTP:Uridine) (EC 2.7.1.48), encoded by BD84_RS11805 or (BD84_RS08125 or WP_000808389.1). MetaNetX MNXR73895.
- dUTP + Uridine → dUDP + H+ + UMP in the cytosol. uridine kinase (dUTP:Uridine) (EC 2.7.1.48), encoded by BD84_RS11805 or (BD84_RS08125 or WP_000808389.1). MetaNetX MNXR73896.
- dATP + Uridine → dADP + H+ + UMP in the cytosol. uridine kinase (dATP:Uridine) (EC 2.7.1.48), encoded by BD84_RS11805 or (WP_000808389.1 or BD84_RS08125). MetaNetX MNXR59266.
- dGTP + Uridine → dGDP + H+ + UMP in the cytosol. uridine kinase (dGTP:Uridine) (EC 2.7.1.48), encoded by BD84_RS11805 or (WP_000808389.1 or BD84_RS08125). MetaNetX MNXR73814.
- dTTP + Uridine → dTDP + H+ + UMP in the cytosol. uridine kinase (dTTP:Uridine) (EC 2.7.1.48), encoded by BD84_RS11805 or (BD84_RS08125 or WP_000808389.1). MetaNetX MNXR73845.
- alpha-D-Ribose 5-phosphate + uracil ⇌ H2O + Pseudouridine 5-phosphate in the cytosol. yUMP synthetase (EC 4.2.1.70), encoded by (BD84_RS10495 and BD84_RS06295) or (BD84_RS17250 and BD84_RS16065 and BD84_RS23985 and BD84_RS11130 and (WP_000846342.1 or BD84_RS17565) and (WP_000079092.1 or BD84_RS09035)). MetaNetX MNXR70083.

Genes: 1005405.3.5159_5.peg, 1005405.3.120_4.peg, 1005405.3.121_1.peg, 1005405.3.3533_19.peg, 1005405.3.1166_12.peg, 1005405.3.1519_6.peg, 1005405.3.1852_14.peg, 1005405.3.4472_13.peg, BD84_RS11805, WP_001295424.1, BD84_RS08125, WP_000808389.1, BD84_RS10495, BD84_RS06295, BD84_RS17250, BD84_RS16065, BD84_RS23985, BD84_RS11130, WP_000846342.1, BD84_RS17565, WP_000079092.1, BD84_RS09035

Subsystem: Pyrimidine synthesis